Reactions with no subsystem in Thermotoga maritima MSB8
Subsystem of Thermotoga maritima MSB8 (matthiaskoenig/cy3sbml), a genome-scale metabolic model of Thermotoga maritima MSB8. It holds 8 reactions.

1. Creatinine amidohydrolase (CRTNh), EC 3.5.2.10
   H2O + Creatinine → Creatine  (cytosol)

2. cysteine transaminase irreversible (CYSTAi)
   L-Glutamate + Mercaptopyruvate → 2-Oxoglutarate + L-Cysteine  (cytosol)

3. Biomass Thermotoga - values taken from iJR904 (BiomassEcoli_TM)
   0.054 L-Tryptophan + 0.001398 Phosphatidylglycerophosphate (dihexadecanoyl, n-C16:0) + 5e-05 NADH + 0.458 L-Aspartate + 1e-05 FAD + 0.402 L-Valine + 0.136 UTP + 0.0254 dCTP + 45.7318 ATP + 6e-06 CoA + 0.25 L-Glutamate + 0.001398 15,16-Dimethyltriacontanedioic acid ACP (C32:0 ACP) + 0.25 L-Glutamine + 0.154 Glycogen + 0.001398 Undecaprenyl diphosphate + 0.146 L-Methionine + 0.203 GTP + 0.276 L-Isoleucine + 0.326 L-Lysine + 0.007 Spermidine + 0.00013 NADP+ + 0.001398 13,14-Dimethyloctacosanedioic acid ACP (C30:0 ACP) + 0.087 L-Cysteine + 0.0254 dGTP + 0.05 5-Methyltetrahydrofolate + 0.001398 1,2-dihexadecanoyl-sn-glycerol 3-phosphate + 0.488 L-Alanine + 0.09 L-Histidine + 0.035 Putrescine + 5e-05 Acetyl-CoA + 45.5608 H2O + 0.0004 NADPH + 3e-06 Succinyl-CoA + 0.428 L-Leucine + 0.00215 NAD+ + 0.281 L-Arginine + 0.001 AMP + 0.21 L-Proline + 0.131 L-Tyrosine + 0.003495 Thermotoga maritima glycolipid 1 + 0.241 L-Threonine + 0.126 CTP + 0.0247 dTTP + 0.582 Glycine + 0.205 L-Serine + 0.003495 Thermotoga maritima glycolipid 2 + 0.0247 dATP + 0.176 L-Phenylalanine + 0.0276 Peptidoglycan subunit of Thermotoga maritima → 0.7302 Diphosphate + 45.5628 Phosphate + 45.5603 H+ + 45.5608 ADP  (cytosol)

4. MTHPTGHMr
   5-Methyltetrahydropteroyltri-L-glutamate + L-Homocysteine → Tetrahydropteroyltri-L-glutamate + L-Methionine  (cytosol)

5. NADH peroxidase (NADHPO), EC 1.11.1.1
   H+ + NADH + Hydrogen peroxide → 2 H2O + NAD+  (cytosol)

6. NADH oxidase (NOX), EC 1.6.3.1, 1.6.3.3
   H+ + O2 + NADH → NAD+ + Hydrogen peroxide  (cytosol)

7. phosphoglucosamine mutase (PGAMTi)
   D-Glucosamine 6-phosphate → D-Glucosamine 1-phosphate  (cytosol)

8. pyruvate synthase (POR_2)
   Pyruvate + ferredoxin (oxidized form 4:2) + CoA ⇌ Acetyl-CoA + CO2 + H+ + ferredoxin (reduced form 4:2)  (cytosol)